Path2Models BMID000000141793: Reactions with no subsystem
Organism: Lactobacillus delbrueckii subsp. bulgaricus (strain ND02)
6 reactions and 11 genes.

1. succinate:acceptor oxidoreductase (MNXR56677_i), EC 1.3.99.1
   AH2 + fumarate(2-) <-> succinate(2-) + an oxidized electron acceptor  (intracellular)
   Genes: LDBND_0097 or LDBND_0730 or LDBND_0979
   KEGG R00412

2. O3-acetyl-L-serine:thiosulfate 2-amino-2-carboxyethyltransferase (reducing, L-cysteine-forming) (MNXR15807_i), EC 2.5.1.47, 2.5.1.49, 4.2.99.8
   H(+) + thioredoxin + trioxidosulfanidosulfate(1-) + O-acetyl-L-serine zwitterion <-> thioredoxin disulfide + acetate + L-cysteine zwitterion + HSO(3)(-)  (intracellular)
   Genes: LDBND_1271 or LDBND_1389 or LDBND_0325
   KEGG R04859

3. Cystathionine L-homocysteine-lyase (deaminating) (MNXR14767_i), EC 4.4.1.8
   H2O + cystathionine <-> homocysteine zwitterion + NH4(+) + pyruvate  (intracellular)
   Genes: LDBND_1272
   KEGG R01285

4. BIOMASS_REACTION
   glycine + L-tyrosine zwitterion + L-aspartate(1-) + L-lysinium(1+) + L-threonine zwitterion + L-isoleucine zwitterion + L-leucine zwitterion + L-valine zwitterion + L-argininium(1+) + L-asparagine zwitterion + glutamate(1-) + L-glutamine zwitterion + L-proline + L-histidine zwitterion + L-alanine zwitterion + L-serine + L-cysteine zwitterion + L-methionine zwitterion + L-phenylalanine + L-tryptophan zwitterion + AMP + GMP(3-) + CMP + UMP(2-) + dAMP + dGMP(2-) + dCMP(2-) + dTMP + glycogen + ATP -> ADP + phosphate + biomass  (biomass)

5. biotin-carboxyl-carrier-protein:carbon-dioxide ligase (ADP-forming) (MNXR48675_i), EC 6.3.4.14
   ATP + bicarbonate + Holo-[carboxylase] <-> Carboxybiotin-carboxyl-carrier protein + ADP + phosphate  (intracellular)
   Genes: LDBND_0829 or LDBND_0827 or LDBND_0830 or LDBND_0831
   KEGG R04385

6. Acetyl-CoA:carbon-dioxide ligase (ADP-forming) (MNXR48676_i), EC 6.4.1.2
   acetyl-CoA(4-) + Carboxybiotin-carboxyl-carrier protein <-> malonyl-CoA(5-) + Holo-[carboxylase]  (intracellular)
   Genes: LDBND_0827 or LDBND_0829 or LDBND_0830 or LDBND_0831
   KEGG R04386